Pyrimidine metabolism in Lactobacillus jensenii
Subsystem of Lactobacillus jensenii SJ-7A-US (Tjmoutinho/Lactobacillus), a genome-scale metabolic model of Lactobacillus jensenii. It holds 36 reactions and 25 genes.
The model file names no subsystems; reactions are grouped by the subsystem or pathway that their identifiers have in BiGG, VMH, KEGG or MetaCyc, so a group may be only a fragment of its pathway.

- ATP + CMP + H+ ⇌ ADP + CDP in the cytosol. ATP:CMP phosphotransferase (EC 2.7.4.14, 2.7.4.25), encoded by 575607_._3_._peg_._549.
- ATP + CDP ⇌ ADP + CTP in the cytosol. ATP:CDP phosphotransferase (EC 2.7.4.6), encoded by 575607_._3_._peg_._1209.
- CTP + trdrd → H2O + dCTP + trdox in the cytosol. 2'-Deoxyuridine 5'-triphosphate:oxydized-thioredoxin 2'-oxidoreductase (EC 1.17.4.2), encoded by 575607_._3_._peg_._830.
- ATP + dCDP ⇌ ADP + dCTP in the cytosol. ATP:dCDP phosphotransferase (EC 2.7.4.6), encoded by 575607_._3_._peg_._1209.
- 2 H2O + dCTP ⇌ PPi + NH3 + H+ + dUMP in the cytosol. dCTP aminohydrolase (dUMP-forming) (EC 3.5.4.30), encoded by 575607_._3_._peg_._483.
- ATP + Deoxyuridine ⇌ ADP + H+ + dUMP in the cytosol. ATP:deoxyuridine 5'-phosphotransferase (EC 2.7.1.21), encoded by 575607_._3_._peg_._671.
- ATP + H+ + dUMP ⇌ ADP + dUDP in the cytosol. ATP:dUMP phosphotransferase (EC 2.7.4.4, 2.7.4.9), encoded by 575607_._3_._peg_._121.
- ATP + dUDP ⇌ ADP + dUTP in the cytosol. ATP:dUDP phosphotransferase (EC 2.7.4.6), encoded by 575607_._3_._peg_._1209.
- H2O + dUTP → PPi + 2 H+ + dUMP in the cytosol. dUTP nucleotidohydrolase (EC 3.6.1.19, 3.6.1.23), encoded by 575607_._3_._peg_._1004 or 575607_._3_._peg_._354.
- 5-10-Methylenetetrahydrofolate + dUMP → dTMP + Dihydrofolate in the cytosol. 5,10-Methylenetetrahydrofolate:dUMP C-methyltransferase (EC 2.1.1.45), encoded by 575607_._3_._peg_._24.
- ATP + Thymidine ⇌ ADP + H+ + dTMP in the cytosol. ATP:thymidine 5'-phosphotransferase (EC 2.7.1.21), encoded by 575607_._3_._peg_._671.
- ATP + H+ + dTMP ⇌ ADP + dTDP in the cytosol. ATP:dTMP phosphotransferase (EC 2.7.4.12, 2.7.4.13, 2.7.4.9), encoded by 575607_._3_._peg_._1029.
- ATP + dTDP ⇌ ADP + TTP in the cytosol. ATP:dTDP phosphotransferase (EC 2.7.4.6), encoded by 575607_._3_._peg_._1209.
- NADPH + H+ + trdox ⇌ NADP + trdrd in the cytosol. NADPH:oxidized-thioredoxin oxidoreductase (EC 1.6.4.5, 1.8.1.9), encoded by 575607_._3_._peg_._329 or 575607_._3_._peg_._892.
- UTP + trdrd → H2O + dUTP + trdox in the cytosol. 2'-Deoxyuridine 5'-triphosphate:oxydized-thioredoxin 2'-oxidoreductase (EC 1.17.4.2), encoded by 575607_._3_._peg_._830.
- ATP + NH3 + UTP ⇌ ADP + Phosphate + CTP + 2 H+ in the cytosol. UTP:ammonia ligase(ADP-forming) (EC 6.3.4.2), encoded by 575607_._3_._peg_._896.
- ATP + H+ + dCMP ⇌ ADP + dCDP in the cytosol. ATP:dCMP phosphotransferase (EC 2.7.4.14, 2.7.4.25), encoded by 575607_._3_._peg_._549.
- H2O + H+ + dCMP → NH3 + dUMP in the cytosol. dCMP aminohydrolase (EC 3.5.4.12), encoded by 575607_._3_._peg_._866.
- ITP + Cytidine ⇌ CMP + H+ + IDP in the cytosol. ITP:cytidine 5'-phosphotransferase (EC 2.7.1.48), encoded by 575607_._3_._peg_._549.
- ITP + Uridine ⇌ H+ + IDP + UMP in the cytosol. ITP:uridine 5'-phosphotransferase (EC 2.7.1.48), encoded by 575607_._3_._peg_._419.
- GTP + Uridine ⇌ GDP + H+ + UMP in the cytosol. GTP:uridine 5'-phosphotransferase (EC 2.7.1.48), encoded by 575607_._3_._peg_._419.
- ATP + H+ + UMP ⇌ ADP + UDP in the cytosol. ATP:UMP phosphotransferase (EC 2.7.4.14, 2.7.4.22, 2.7.4.4), encoded by 575607_._3_._peg_._979 or 575607_._3_._peg_._121.
- ATP + Uridine ⇌ ADP + H+ + UMP in the cytosol. ATP:uridine 5'-phosphotransferase (EC 2.7.1.48), encoded by 575607_._3_._peg_._419.
- GTP + Cytidine ⇌ GDP + CMP + H+ in the cytosol. GTP:cytidine 5'-phosphotransferase (EC 2.7.1.-, 2.7.1.48), encoded by 575607_._3_._peg_._419.
- H2O + 2',3'-Cyclic CMP → H+ + 3'-CMP in the cytosol. 2',3'-Cyclic CMP 3'-nucleotidohydrolase (EC 3.1.4.16), encoded by 575607_._3_._peg_._564.
- H2O + 2',3'-Cyclic UMP → H+ + 3'-UMP in the cytosol. 2',3'-Cyclic UMP 3'-nucleotidohydrolase (EC 3.1.4.16), encoded by 575607_._3_._peg_._564.
- H2O + 2 ATP + L-Glutamine + H2CO3 → 2 ADP + Phosphate + L-Glutamate + 2 H+ + Carbamoylphosphate in the cytosol. hydrogen-carbonate:L-glutamine amido-ligase (ADP-forming, carbamate-phosphorylating) (EC 6.3.5.5), encoded by 575607_._3_._peg_._772 and 575607_._3_._peg_._773.
- ATP + Cytidine ⇌ ADP + CMP + H+ in the cytosol. ATP:cytidine 5'-phosphotransferase (EC 2.7.1.-, 2.7.1.213, 2.7.1.48), encoded by 575607_._3_._peg_._419.
- H2O + H+ + Deoxycytidine → NH3 + Deoxyuridine in the cytosol. Deoxycytidine aminohydrolase (EC 3.5.4.14, 3.5.4.5), encoded by 575607_._3_._peg_._483 or 575607_._3_._peg_._128.
- H2O + H+ + Cytidine → NH3 + Uridine in the cytosol. Cytidine aminohydrolase (EC 3.5.4.5), encoded by 575607_._3_._peg_._483 or 575607_._3_._peg_._128.
- Phosphate + Uridine ⇌ Uracil + Ribose 1-phosphate in the cytosol. Uridine:phosphate alpha-D-ribosyltransferase (EC 2.4.2.2, 2.4.2.3), encoded by 575607_._3_._peg_._1547.
- Uracil + ribose-5-phosphate → H2O + Pseudouridine 5'-phosphate in the cytosol. uracil hydro-lyase (adding D-ribose 5-phosphate;pseudouridine-5'-phosphate-forming) (EC 3.2.-.-, 4.2.1.70), encoded by 575607_._3_._peg_._553 and 575607_._3_._peg_._642 and 575607_._3_._peg_._774.
- Uracil + PRPP → PPi + H+ + UMP in the cytosol. UMP:diphosphate phospho-alpha-D-ribosyltransferase (EC 2.4.2.9), encoded by 575607_._3_._peg_._667.
- ATP + UDP ⇌ ADP + UTP in the cytosol. ATP:UDP phosphotransferase (EC 2.7.4.6), encoded by 575607_._3_._peg_._1209.
- H2O + ATP + L-Glutamine + UTP → ADP + Phosphate + L-Glutamate + CTP + 2 H+ in the cytosol. UTP:L-glutamine amido-ligase (ADP-forming) (EC 6.3.4.2), encoded by 575607_._3_._peg_._896.
- UTP + Cytidine ⇌ UDP + CMP + H+ in the cytosol. UTP:cytidine 5'-phosphotransferase (EC 2.7.1.48), encoded by 575607_._3_._peg_._419.